Phosphatidylcholine Biosynthesis PC(20:3(5Z,8Z,11Z)/18:1(11Z)) (PW132737)

Organism: Mus musculus
Category: Metabolic
Propagated by homology from PW015527

Summary
Phosphatidylcholines (PC) are a class of phospholipids that incorporate a phosphocholine headgroup into a diacylglycerol backbone. They are the most abundant phospholipid in eukaryotic cell membranes and has both structural and signalling roles. In eukaryotes, there exist two phosphatidylcholine biosynthesis pathways: the Kennedy pathway and the methylation pathway. The Kennedy pathway begins with the direct phosphorylation of free choline into phosphocholine followed by conversion into CDP-choline and subsequently phosphatidylcholine. It is the major synthesis route in animals. The methylation pathway involves the 3 successive methylations of phosphatidylethanolamine to form phosphatidylcholine. The first reaction of the Kennedy pathway involves the cytosol-localized enzyme choline/ethanolamine kinase catalyzing the conversion of choline into phosphocholine. Second, choline-phosphate cytidylyltransferase, localized to the endoplasmic reticulum membrane, catalyzes the conversion of phosphocholine to CDP-choline. Last, choline/ethanolaminephosphotransferase catalyzes phosphatidylcholine biosynthesis from CDP-choline. It requires either magnesium or manganese ions as cofactors. A parallel Kennedy pathway forms phosphatidylethanolamine from ethanolamine - the only difference being a different enzyme, ethanolamine-phosphate cytidylyltransferase, catalyzing the second step. Phosphatidylethanolamine is also synthesized from phosphatidylserine in the mitochondrial membrane by phosphatidylserine decarboxylase. Phosphatidylethanolamine funnels into the methylation pathway in which phosphatidylethanolamine N-methyltransferase (PEMT) then catalyzes three sequential N-methylation steps to convert phosphatidylethanolamine to phosphatidylcholine. PEMT uses S-adenosyl-L-methionine as a methyl donor.

Proteins
Ethanolamine-phosphate cytidylyltransferase (Pcyt2, Q922E4); Phosphatidylethanolamine N-methyltransferase (Pemt, Q61907); Phosphatidylethanolamine N-methyltransferase (Pemt, Q8R0I1); Choline-phosphate cytidylyltransferase; Choline/ethanolamine kinase; Choline/EthanolaminePhosphoTransferase

Genes in the diagram
Chka, Cept1

Metabolites
Adenosine diphosphate; Adenosine triphosphate; Carbon dioxide; CDP-Choline; CDP-ethanolamine; Choline; Cytidine monophosphate; Cytidine triphosphate; DG(20:3(5Z,8Z,11Z)/18:1(11Z)/0:0); Ethanolamine; Hydrogen Ion; O-Phosphoethanolamine; PC(20:3(5Z,8Z,11Z)/18:1(11Z)); PE(20:3(5Z,8Z,11Z)/18:1(11Z)); PE-NMe(20:3(5Z,8Z,11Z)/18:1(11Z)); PE-NMe2(20:3(5Z,8Z,11Z)/18:1(11Z)); Phosphorylcholine; PS(20:3(5Z,8Z,11Z)/18:1(11Z)); Pyrophosphate; S-Adenosylhomocysteine; S-Adenosylmethionine

Reactions among these elements
1. Ethanolamine + Adenosine triphosphate => O-Phosphoethanolamine + Adenosine diphosphate + Hydrogen Ion; catalyst: Choline/ethanolamine kinase (Chka)
2. Cytidine triphosphate + O-Phosphoethanolamine => Pyrophosphate + CDP-ethanolamine; catalyst: Ethanolamine-phosphate cytidylyltransferase (Pcyt2)
3. CDP-ethanolamine + DG(20:3(5Z,8Z,11Z)/18:1(11Z)/0:0) => Cytidine monophosphate + PE(20:3(5Z,8Z,11Z)/18:1(11Z)); catalyst: Choline/ethanolaminephosphotransferase
4. S-Adenosylmethionine + PE(20:3(5Z,8Z,11Z)/18:1(11Z)) => S-Adenosylhomocysteine + PE-NMe(20:3(5Z,8Z,11Z)/18:1(11Z)); catalyst: Phosphatidylethanolamine N-methyltransferase
5. PE-NMe(20:3(5Z,8Z,11Z)/18:1(11Z)) + S-Adenosylmethionine => PE-NMe2(20:3(5Z,8Z,11Z)/18:1(11Z)) + S-Adenosylhomocysteine; catalyst: Phosphatidylethanolamine N-methyltransferase
6. S-Adenosylmethionine + PE-NMe2(20:3(5Z,8Z,11Z)/18:1(11Z)) => S-Adenosylhomocysteine + PC(20:3(5Z,8Z,11Z)/18:1(11Z)); catalyst: Phosphatidylethanolamine N-methyltransferase
7. Choline + Adenosine triphosphate => Phosphorylcholine + Adenosine diphosphate; catalyst: Choline/ethanolamine kinase (Chka)
8. Phosphorylcholine + Cytidine triphosphate + Hydrogen Ion => CDP-Choline + Pyrophosphate; catalyst: Choline-phosphate cytidylyltransferase (Pcyt1a)
9. CDP-Choline + DG(20:3(5Z,8Z,11Z)/18:1(11Z)/0:0) => Cytidine monophosphate + Hydrogen Ion + PC(20:3(5Z,8Z,11Z)/18:1(11Z)); catalyst: Choline/ethanolaminephosphotransferase
10. PS(20:3(5Z,8Z,11Z)/18:1(11Z)) => PE(20:3(5Z,8Z,11Z)/18:1(11Z)) + Carbon dioxide; catalyst: Phosphatidylserine decarboxylase